Path2Models BMID000000140891: Streptomycin biosynthesis
Organism: Akkermansia muciniphila (strain ATCC BAA-835)
7 reactions and 10 genes.
The model assigns no subsystems; reactions are grouped by the KEGG pathway of their KEGG reaction, so a group may be only a fragment of its pathway. Arrows are two-way because the pipeline did not curate directions.

1. ATP:D-glucose 6-phosphotransferase (MNXR2720_i), EC 2.7.1.1, 2.7.1.2
   H(+) + beta-D-glucose 6-phosphate(2-) + ADP <=> ATP + D-glucopyranose  (intracellular)
   Genes: Amuc_0097 or Amuc_1094

2. 1D-myo-Inositol 3-phosphate phosphohydrolase (MNXR3546_i), EC 3.1.3.25
   H2O + 1D-myo-inositol 3-phosphate(2-) <=> myo-inositol + phosphate  (intracellular)
   Genes: Amuc_1242

3. dTDP-6-deoxy-L-talose:NADP+ 4-oxidoreductase (MNXR19172_i), EC 1.1.1.133, 1.1.1.134
   H(+) + dTDP-4-dehydro-6-deoxy-L-mannose(2-) + NADPH <=> NADP(+) + dTDP-6-deoxy-beta-L-mannose  (intracellular)
   Genes: Amuc_1817 or MetaCyc_GHZ7_1872_MONOMER

4. alpha-D-Glucose 1-phosphate 1,6-phosphomutase (MNXR53829_i), EC 5.4.2.2, 5.4.2.5
   beta-D-glucose 6-phosphate(2-) <=> alpha-D-glucose 1-phosphate(2-)  (intracellular)
   Genes: Amuc_0155

5. dTTP:alpha-D-glucose-1-phosphate thymidylyltransferase (MNXR31449_i), EC 2.7.7.24, 2.7.7.33
   H(+) + diphosphate(3-) + dTDP-alpha-D-glucose <=> H(+) + dTTP(3-) + alpha-D-glucose 1-phosphate(2-)  (intracellular)
   Genes: Amuc_0208 or MetaCyc_GHZ7_218_MONOMER

6. dTDP-4-dehydro-6-deoxy-D-glucose 3,5-epimerase (MNXR20325_i), EC 5.1.3.13
   dTDP-4-dehydro-6-deoxy-L-mannose(2-) <=> dTDP-4-dehydro-6-deoxy-alpha-D-glucose  (intracellular)

7. dTDPglucose 4,6-hydro-lyase (MNXR5009_i), EC 4.2.1.46
   H2O + dTDP-4-dehydro-6-deoxy-alpha-D-glucose <=> dTDP-alpha-D-glucose  (intracellular)
   Genes: Amuc_0209 or MetaCyc_GHZ7_219_MONOMER

Genes: Amuc_0097, Amuc_1094, Amuc_1242, Amuc_1817, MetaCyc_GHZ7_1872_MONOMER, Amuc_0209, MetaCyc_GHZ7_219_MONOMER, Amuc_0208, MetaCyc_GHZ7_218_MONOMER, Amuc_0155